One subsystem of AlgaGEM (anvasquezre/cobrapy_pipeline), a genome-scale metabolic model of an organism or community that the file does not name: 16 reactions and 89 genes.

reaction | equation | compartment | EC | gene rule | PMID
inositol-3-phosphate synthase isozyme 2 / myo-inositol-1-phosphate synthase 2 / MI-1-P synthase 2 / IPS 2 | Inositol 1-phosphate <-> D-Glucose 6-phosphate | cytosol | 5.5.1.4 | CHLREDRAFT_188120 | -
phosphatidylinositol 4-kinase  [SP:A8I5I4_CHLRE] | ATP_c + 1-Phosphatidyl-D-myo-inositol -> ADP_c + 1-Phosphatidyl-1D-myo-inositol 4-phosphate | cytosol | - | CHLREDRAFT_113185 or CHLREDRAFT_196944 | -
phosphatidylinositol-4-phosphate 5-kinase family protein | ATP_c + 1-Phosphatidyl-1D-myo-inositol 4-phosphate -> ADP_c + 1-Phosphatidyl-D-myo-inositol 4,5-bisphosphate | cytosol | 2.7.1.68 | CHLREDRAFT_120269 or CHLREDRAFT_195580 | -
CHLREDRAFT_142126 phospholipase C (EC:3.1.4.11) | 1-Phosphatidyl-D-myo-inositol 4,5-bisphosphate + H2O_c <-> D-myo-Inositol 1,4,5-trisphosphate + 1,2-Diacyl-sn-glycerol | cytosol | 3.1.4.11 | CHLREDRAFT_142126 | -
CHLREDRAFT_205696 inositol polyphosphate kinase  [SP:A8IYR0_CHLRE] | ATP_c + D-myo-Inositol 1,4,5-trisphosphate -> ADP_c + 1D-myo-Inositol 1,4,5,6-tetrakisphosphate | cytosol | - | CHLREDRAFT_205696 | -
CHLREDRAFT_205696 inositol polyphosphate kinase  [SP:A8IYR0_CHLRE] | ATP_c + 1D-myo-Inositol 1,4,5,6-tetrakisphosphate -> ADP_c + 1D-myo-Inositol 1,3,4,5,6-pentakisphosphate | cytosol | - | CHLREDRAFT_205696 | -
protein kinase (ADK1) | 1D-myo-Inositol 1,3,4,5,6-pentakisphosphate + ATP_c -> myo-Inositol hexakisphosphate + ADP_c | cytosol | 2.7.1.- | At1g03930 or At1g04440 or At1g06390 or At1g07570 or At1g09840 or At1g14370 or At1g20930 or At1g24650 or At1g28440 or At1g30270 or At1g35670 or At1g57870 or At1g66150 or At1g74740 or At1g75820 or At1g76540 or At2g01450 or At2g01820 or At2g17290 or At2g19470 or At2g28930 or At2g30980 or At2g38620 or At2g38910 or At2g41860 or At3g05840 or At3g10660 or At3g49370 or At3g50500 or At3g50530 or At3g51850 or At3g53030 or At3g55450 or At3g56760 or At3g57530 or At3g59420 or At3g61160 or At4g00720 or At4g04710 or At4g04720 or At4g04740 or At4g08800 or At4g09570 or At4g14340 or At4g17660 or At4g18710 or At4g23650 or At4g26610 or At4g28540 or At4g28860 or At4g28880 or At4g32660 or At4g33950 or At4g35600 or At4g36450 or At4g38230 or At4g40010 or At5g04870 or At5g12180 or At5g19360 or At5g19450 or At5g22840 or At5g22850 or At5g23580 or At5g24430 or At5g25930 or At5g26751 or At5g39440 or At5g43320 or At5g44100 or At5g47070 or At5g63650 or At5g66210 or At5g66880 | -
CHLREDRAFT_168390 hypothetical protein  [SP:A8HRB1_CHLRE] | 1-Phosphatidyl-D-myo-inositol 4,5-bisphosphate + H2O_c -> 1-Phosphatidyl-1D-myo-inositol 4-phosphate + Orthophosphate_c | cytosol | - | CHLREDRAFT_168390 | -
inositol-1(or 4)-monophosphatase, putative / inositol monophosphatase, putative / IMPase, putative | Inositol 1-phosphate + H2O_c <-> myo-Inositol + Orthophosphate_c | cytosol | 3.1.3.25 | CHLREDRAFT_120462 or CHLREDRAFT_186574 or CHLREDRAFT_196939 | -
CHLREDRAFT_116415 hypothetical protein  [SP:A8HQ58_CHLRE] | myo-Inositol + Oxygen_c -> D-Glucuronate + H2O_c | cytosol | - | CHLREDRAFT_116415 | -
inositol-1(or 4)-monophosphatase, putative / inositol monophosphatase, putative / IMPase, putative | myo-Inositol 4-phosphate + H2O_c -> myo-Inositol + Orthophosphate_c | cytosol | 3.1.3.25 | CHLREDRAFT_120462 or CHLREDRAFT_186574 or CHLREDRAFT_196939 | -
inositol-1(or 4)-monophosphatase, putative / inositol monophosphatase, putative / IMPase, putative | 1D-myo-Inositol 3-phosphate + H2O_c -> myo-Inositol + Orthophosphate_c | cytosol | 3.1.3.25 | CHLREDRAFT_120462 or CHLREDRAFT_186574 or CHLREDRAFT_196939 | -
3(2),5-bisphosphate nucleotidase | 1D-myo-Inositol 1,4-bisphosphate + H2O_c -> myo-Inositol 4-phosphate + Orthophosphate_c | cytosol | 3.1.3.7, 3.1.3.57 | At5g63980 | -
3(2),5-bisphosphate nucleotidase | 1D-myo-Inositol 1,3,4-trisphosphate + H2O_c -> D-myo-Inositol 3,4-bisphosphate + Orthophosphate_c | cytosol | 3.1.3.7, 3.1.3.57 | At5g63980 | -
expressed protein | Phosphatidylinositol-3,4,5-trisphosphate + H2O_c -> 1-Phosphatidyl-D-myo-inositol 4,5-bisphosphate + Orthophosphate_c | cytosol | 3.1.3.67 | CHLREDRAFT_195975 | -
phosphatidylinositol 3-kinase (PI3K) | ATP_c + 1-Phosphatidyl-D-myo-inositol -> ADP_c + 1-Phosphatidyl-1D-myo-inositol 3-phosphate | cytosol | 2.7.1.137 | CHLREDRAFT_196943 | -

Genes: CHLREDRAFT_188120, CHLREDRAFT_116415, CHLREDRAFT_120462, CHLREDRAFT_186574, CHLREDRAFT_196939, CHLREDRAFT_113185, CHLREDRAFT_196944, CHLREDRAFT_196943, At5g63980, CHLREDRAFT_142126, CHLREDRAFT_120269, CHLREDRAFT_195580, CHLREDRAFT_168390, CHLREDRAFT_195975, At1g03930, At1g04440, At1g06390, At1g07570, At1g09840, At1g14370, At1g20930, At1g24650, At1g28440, At1g30270, At1g35670, At1g57870, At1g66150, At1g74740, At1g75820, At1g76540, At2g01450, At2g01820, At2g17290, At2g19470, At2g28930, At2g30980, At2g38620, At2g38910, At2g41860, At3g05840, At3g10660, At3g49370, At3g50500, At3g50530, At3g51850, At3g53030, At3g55450, At3g56760, At3g57530, At3g59420, At3g61160, At4g00720, At4g04710, At4g04720, At4g04740, At4g08800, At4g09570, At4g14340, At4g17660, At4g18710, At4g23650, At4g26610, At4g28540, At4g28860, At4g28880, At4g32660, At4g33950, At4g35600, At4g36450, At4g38230, At4g40010, At5g04870, At5g12180, At5g19360, At5g19450, At5g22840, At5g22850, At5g23580, At5g24430, At5g25930, At5g26751, At5g39440, At5g43320, At5g44100, At5g47070, At5g63650, At5g66210, At5g66880, CHLREDRAFT_205696

Subsystem: Inositol phosphate metabolism